A KEGG organism pathway
Organism: Rhodococcus sp. ZPP (Prokaryotes > Bacteria > Actinomycetota > Rhodococcus)
Derived from the reference map by orthology, which does not show that the pathway is active here.
Only part of this genome's gene assignments is listed here.

[Reactions]
- L-Homocysteine => L-Methionine. 5-Methyltetrahydrofolate + L-Homocysteine <=> Tetrahydrofolate + L-Methionine (R00946, EC 2.1.1.13). Catalysed by 5-methyltetrahydrofolate--homocysteine methyltransferase: metH (HYG77_01965).
- L-Homocysteine => L-Methionine. 5-Methyltetrahydropteroyltri-L-glutamate + L-Homocysteine <=> Tetrahydropteroyltri-L-glutamate + L-Methionine (R04405, EC 2.1.1.14). Catalysed by 5-methyltetrahydropteroyltriglutamate--homocysteine methyltransferase: metE (HYG77_08320).
- L-Cystathionine <=> L-Cysteine. L-Cystathionine + H2O <=> L-Cysteine + Ammonia + 2-Oxobutanoate (R01001, EC 4.4.1.1). Catalysed by cystathionine gamma-lyase: HYG77_28830.
- S-Adenosyl-L-methionine => S-Adenosyl-L-homocysteine. S-Adenosyl-L-methionine + DNA cytosine <=> S-Adenosyl-L-homocysteine + 5-Methylcytosine in DNA (R04858, EC 2.1.1.37). Catalysed by DNA (cytosine-5)-methyltransferase 1: dcm (HYG77_13240).
- (S)-2-Aminobutanoate => gamma-L-Glutamyl-L-2-aminobutyrate. ATP + L-Glutamate + (S)-2-Aminobutanoate <=> ADP + Orthophosphate + gamma-L-Glutamyl-L-2-aminobutyrate (R10993, EC 6.3.2.2). Catalysed by glutamate---cysteine ligase: egtA (HYG77_24220).
- L-Cysteine <=> Pyruvate. L-Cysteine + H2O <=> Hydrogen sulfide + Pyruvate + Ammonia (R00782, EC 4.4.1.1). Catalysed by cystathionine gamma-lyase: HYG77_28830.
- Mercaptopyruvate => Pyruvate. Mercaptopyruvate + Thioredoxin <=> Hydrogen sulfide + Pyruvate + Thioredoxin disulfide (R03105, EC 2.8.1.2). Catalysed by thiosulfate/3-mercaptopyruvate sulfurtransferase: HYG77_22430, HYG77_27770.
- L-Cystine => Thiocysteine. L-Cystine + H2O <=> Pyruvate + Ammonia + Thiocysteine (R02408, EC 4.4.1.1). Catalysed by cystathionine gamma-lyase: HYG77_28830.
- O-Phospho-L-serine => S-Sulfo-L-cysteine. O-Phospho-L-serine + Thiosulfate <=> S-Sulfo-L-cysteine + Orthophosphate (R12092, EC 2.8.5.1). Catalysed by S-sulfo-L-cysteine synthase (3-phospho-L-serine-dependent): HYG77_33785, HYG77_34590.

This pathway is Cysteine and methionine metabolism - Rhodococcus sp. ZPP.
KEGG pathway rhzp00270
Class: Metabolism > Amino acid metabolism
